Pathway: Degradation of aromatic compounds - Mycobacteroides chelonae
KEGG pathway mche01220
Organism: Mycobacteroides chelonae (Prokaryotes > Bacteria > Actinomycetota > Mycobacteroides)
The steps and any description are KEGG's general ones. This genome's genes are matched to them by orthology.
Only part of this genome's gene assignments is listed here.
Class: Pathway map

Trans-cinnamate degradation, trans-cinnamate => acetyl-CoA (module M00545, partly present)
(1) trans-Cinnamate => cis-3-(3-Carboxyethenyl)-3,5-cyclohexadiene-1,2-diol. trans-Cinnamate + Oxygen + NADH + H+ <=> cis-3-(3-Carboxyethenyl)-3,5-cyclohexadiene-1,2-diol + NAD+ (R06783, EC 1.14.12.19). Catalysed by 3-phenylpropionate/trans-cinnamate dioxygenase ferredoxin reductase component: BB28_20010.
(2) cis-3-(3-Carboxyethenyl)-3,5-cyclohexadiene-1,2-diol => trans-2,3-Dihydroxycinnamate. Reaction R06785.
(3) From the substrate of step 1: trans-Cinnamate => trans-3-Hydroxycinnamate. Reaction R06781.
(4) trans-3-Hydroxycinnamate => trans-2,3-Dihydroxycinnamate. trans-3-Hydroxycinnamate + Oxygen + NADH + H+ <=> trans-2,3-Dihydroxycinnamate + H2O + NAD+ (R06787, EC 1.14.13.127). Catalysed by 3-(3-hydroxy-phenyl)propionate hydroxylase: BB28_12825.
(5) trans-2,3-Dihydroxycinnamate => 2-Hydroxy-6-ketononatrienedioate. Reaction R06788.
(6) 2-Hydroxy-6-ketononatrienedioate => 2-Hydroxy-2,4-pentadienoate. Reaction R06789.
(7) 2-Hydroxy-2,4-pentadienoate => 4-Hydroxy-2-oxopentanoate. 2-Hydroxy-2,4-pentadienoate + H2O <=> 4-Hydroxy-2-oxopentanoate (R02601, EC 4.2.1.80). Catalysed by 2-keto-4-pentenoate hydratase: BB28_02990.
(8) 4-Hydroxy-2-oxopentanoate => Acetaldehyde. Acetaldehyde + Pyruvate <=> 4-Hydroxy-2-oxopentanoate (R00750, EC 4.1.3.39). Catalysed by 4-hydroxy 2-oxovalerate aldolase: BB28_03000.
(9) Acetaldehyde => Acetyl-CoA. Acetaldehyde + CoA + NAD+ <=> Acetyl-CoA + NADH + H+ (R00228, EC 1.2.1.10). Catalysed by acetaldehyde dehydrogenase: BB28_02995.

Further reactions
  4-Methylbenzyl alcohol => p-Tolualdehyde. 4-Methylbenzyl alcohol + NAD+ <=> p-Tolualdehyde + NADH + H+ (R05282, EC 1.1.1.90). Catalysed by aryl-alcohol dehydrogenase: BB28_15580, BB28_22475.
  2-Methylbenzyl alcohol => 2-Methylbenzaldehyde. 2-Methylbenzyl alcohol + NAD+ <=> 2-Methylbenzaldehyde + NADH + H+ (R05348, EC 1.1.1.90). Catalysed by aryl-alcohol dehydrogenase: BB28_15580, BB28_22475.
  3-Methylbenzyl alcohol => 3-Methylbenzaldehyde. 3-Methylbenzyl alcohol + NAD+ <=> 3-Methylbenzaldehyde + NADH + H+ (R05347, EC 1.1.1.90). Catalysed by aryl-alcohol dehydrogenase: BB28_15580, BB28_22475.
  2-Oxo-2,3-dihydrofuran-5-acetate => 3-Oxoadipate. 2-Oxo-2,3-dihydrofuran-5-acetate + H2O <=> 3-Oxoadipate (R02991, EC 3.1.1.24). Catalysed by 3-oxoadipate enol-lactonase: BB28_01695.
  Benzyl alcohol => Benzaldehyde. Benzyl alcohol + NAD+ <=> Benzaldehyde + NADH + H+ (R01763, EC 1.1.1.90). Catalysed by aryl-alcohol dehydrogenase: BB28_15580, BB28_22475.
  2-Carboxy-2,5-dihydro-5-oxofuran-2-acetate => 2-Oxo-2,3-dihydrofuran-5-acetate. 2-Carboxy-2,5-dihydro-5-oxofuran-2-acetate <=> 2-Oxo-2,3-dihydrofuran-5-acetate + CO2 (R03470, EC 4.1.1.44). Catalysed by 4-carboxymuconolactone decarboxylase: BB28_06060.
  3,4-Dihydroxy-9,10-secoandrosta-1,3,5(10)-triene-9,17-dione => 3-Hydroxy-5,9,17-trioxo-4,5:9,10-disecoandrosta-1(10),2-dien-4-oate. 3,4-Dihydroxy-9,10-secoandrosta-1,3,5(10)-triene-9,17-dione + Oxygen <=> 3-Hydroxy-5,9,17-trioxo-4,5:9,10-disecoandrosta-1(10),2-dien-4-oate (R04597, EC 1.13.11.25). Catalysed by 3,4-dihydroxy-9,10-secoandrosta-1,3,5(10)-triene-9,17-dione 4,5-dioxygenase: BB28_02790.
  3-(3-Hydroxyphenyl)propanoic acid => 3-(2,3-Dihydroxyphenyl)propanoate. 3-(3-Hydroxyphenyl)propanoic acid + Oxygen + NADH + H+ <=> 3-(2,3-Dihydroxyphenyl)propanoate + H2O + NAD+ (R06786, EC 1.14.13.127). Catalysed by 3-(3-hydroxy-phenyl)propionate hydroxylase: BB28_12825.
  Phenylpropanoate => cis-3-(Carboxy-ethyl)-3,5-cyclo-hexadiene-1,2-diol. Phenylpropanoate + Oxygen + NADH + H+ <=> cis-3-(Carboxy-ethyl)-3,5-cyclo-hexadiene-1,2-diol + NAD+ (R06782, EC 1.14.12.19). Catalysed by 3-phenylpropionate/trans-cinnamate dioxygenase ferredoxin reductase component: BB28_20010.
  1-Hydroxymethylnaphthalene => 1-Naphthaldehyde. 1-Hydroxymethylnaphthalene + NAD+ <=> 1-Naphthaldehyde + NADH + H+ (R06917, EC 1.1.1.1). Catalysed by S-(hydroxymethyl)glutathione dehydrogenase / alcohol dehydrogenase: BB28_23280.
  (2-Naphthyl)methanol => 2-Naphthaldehyde. (2-Naphthyl)methanol + NAD+ <=> 2-Naphthaldehyde + NADH + H+ (R06927, EC 1.1.1.1). Catalysed by S-(hydroxymethyl)glutathione dehydrogenase / alcohol dehydrogenase: BB28_23280.
